Pathway: Ethylbenzene degradation - Pseudomonas putida ND6
KEGG pathway ppi00642
Organism: Pseudomonas putida ND6 (Prokaryotes > Bacteria > other Gammaproteobacteria > Pseudomonas)
Genes are placed on KEGG's reference pathway by orthology. The organism may not use every step.
Class: Metabolism > Xenobiotics biodegradation and metabolism

Reactions
Ethylbenzene => Styrene. Ethylbenzene <=> Styrene + 2 H+ (R05424, EC 1.14.12.12). Catalysed by naphthalene 1,2-dioxygenase ferredoxin component: nahAb (ND054); naphthalene 1,2-dioxygenase subunit alpha: nahAc (ND055); naphthalene 1,2-dioxygenase subunit beta: nahAd (ND056); naphthalene 1,2-dioxygenase ferredoxin reductase component: nahAa (ND053).
Ethylbenzene => (S)-1-Phenylethanol. Ethylbenzene + Oxygen + NADH + H+ <=> (S)-1-Phenylethanol + NAD+ + H2O (R05425, EC 1.14.12.12). Catalysed by naphthalene 1,2-dioxygenase ferredoxin component: nahAb; naphthalene 1,2-dioxygenase subunit alpha: nahAc; naphthalene 1,2-dioxygenase subunit beta: nahAd; naphthalene 1,2-dioxygenase ferredoxin reductase component: nahAa.
Acetophenone => 2-Hydroxyacetophenone. 2 Acetophenone + Oxygen <=> 2 2-Hydroxyacetophenone (R05427, EC 1.14.12.12). Catalysed by naphthalene 1,2-dioxygenase ferredoxin component: nahAb; naphthalene 1,2-dioxygenase subunit alpha: nahAc; naphthalene 1,2-dioxygenase subunit beta: nahAd; naphthalene 1,2-dioxygenase ferredoxin reductase component: nahAa.
Benzoylacetyl-CoA => Acetyl-CoA + Benzoyl-CoA. Benzoylacetyl-CoA + CoA <=> Benzoyl-CoA + Acetyl-CoA (R05506, EC 2.3.1.16). Catalysed by acetyl-CoA acyltransferase: YSA_01501, YSA_01683.
(S)-1-Phenylethanol => Acetophenone. (S)-1-Phenylethanol + Oxygen + NADH + H+ <=> Acetophenone + NAD+ + 2 H2O (R05426, EC 1.14.12.12). Catalysed by naphthalene 1,2-dioxygenase ferredoxin component: nahAb; naphthalene 1,2-dioxygenase subunit alpha: nahAc; naphthalene 1,2-dioxygenase subunit beta: nahAd; naphthalene 1,2-dioxygenase ferredoxin reductase component: nahAa.
